One subsystem of Path2Models BMID000000140909, a genome-scale metabolic model of Pseudomonas aeruginosa (strain ATCC 15692 / PAO1 / 1C / PRS 101 / LMG 12228): 17 reactions and 26 genes.
The model assigns no subsystems; reactions are grouped by the KEGG pathway of their KEGG reaction, so a group may be only a fragment of its pathway. Arrows are two-way because the pipeline did not curate directions.

- CoA + acetoacetyl-CoA(4-) <-> 2 acetyl-CoA(4-) in the intracellular. Acetyl-CoA:acetyl-CoA C-acetyltransferase (EC 2.3.1.16, 2.3.1.9), encoded by PA1736 or atoB [PA2001] or PA2553 or PA3589 or PA3925 or PA4785.
- H(+) + pyruvate + D-glyceraldehyde 3-phosphate <-> CO(2) + 1-deoxy-D-xylulose 5-phosphate(2-) in the intracellular. 1-Deoxy-D-xylulose-5-phosphate pyruvate-lyase (carboxylating) (EC 2.2.1.7), encoded by dxs [PA4044] or MetaCyc_GCXG_4286_MONOMER.
- H(+) + NADPH + 1-deoxy-D-xylulose 5-phosphate(2-) <-> 2-C-methyl-D-erythritol 4-phosphate(2-) + NADP(+) in the intracellular. 1-Deoxy-D-xylulose-5-phosphate isomeroreductase (EC 1.1.1.267), encoded by dxr [PA3650] or MetaCyc_GCXG_3891_MONOMER.
- H(+) + diphosphate(3-) + 4-CDP-2-C-methyl-D-erythritol(2-) <-> H(+) + 2-C-methyl-D-erythritol 4-phosphate(2-) + CTP(3-) in the intracellular. CTP: 2-C-Methyl-D-erythritol 4-phosphate cytidylyltransferase (EC 2.7.7.60), encoded by ygbP [PA3633] or MetaCyc_GCXG_3874_MONOMER.
- Dimethylallyl diphosphate + H2O + NADP(+) <-> H(+) + NADPH + 1-hydroxy-2-methyl-2-(E)-butenyl 4-diphosphate in the intracellular. dimethyallyl diphosphate:NADP+ oxidoreductase (EC 1.17.1.2), encoded by lytB [PA4557] or MetaCyc_GCXG_4817_MONOMER.
- H(+) + 2-C-methyl-D-erythritol 2,4-cyclic diphosphate(2-) + 2 reduced ferredoxin <-> 2 oxidized ferredoxin + H2O + 1-hydroxy-2-methyl-2-(E)-butenyl 4-diphosphate in the intracellular. (E)-4-hydroxy-3-methylbut-2-en-1-yl-diphosphate:oxidized ferredoxin oxidoreductase (hydrating) (EC 1.17.7.1), encoded by gcpE [PA3803] or MetaCyc_GCXG_4044_MONOMER.
- Dimethylallyl diphosphate + H2O + NAD(+) <-> H(+) + NADH(2-) + 1-hydroxy-2-methyl-2-(E)-butenyl 4-diphosphate in the intracellular. R08210 (EC 1.17.1.2), encoded by lytB [PA4557].
- H2O + NADP(+) + Isopentenyl diphosphate <-> H(+) + NADPH + 1-hydroxy-2-methyl-2-(E)-butenyl 4-diphosphate in the intracellular. isopentenyl-diphosphate:NAD(P)+ oxidoreductase (EC 1.17.1.2), encoded by lytB [PA4557] or MetaCyc_GCXG_4817_MONOMER.
- H2O + NAD(+) + Isopentenyl diphosphate <-> H(+) + NADH(2-) + 1-hydroxy-2-methyl-2-(E)-butenyl 4-diphosphate in the intracellular. isopentenyl-diphosphate:NAD+ oxidoreductase (EC 1.17.1.2), encoded by lytB [PA4557].
- H(+) + 4-CDP-2-C-methyl-D-erythritol 2-phosphate + ADP <-> 4-CDP-2-C-methyl-D-erythritol(2-) + ATP in the intracellular. ATP:4-(Cytidine 5'-diphospho)-2-C-methyl-D-erythritol 2-phosphotransferase (EC 2.7.1.148), encoded by ipk [PA4669] or MetaCyc_GCXG_4930_MONOMER.
- 4-CDP-2-C-methyl-D-erythritol 2-phosphate <-> 2-C-methyl-D-erythritol 2,4-cyclic diphosphate(2-) + CMP in the intracellular. 2-Phospho-4-(cytidine 5'-diphospho)-2-C-methyl-D-erythritol CMP-lyase (cyclizing) (EC 4.6.1.12), encoded by ygbB [PA3627] or MetaCyc_GCXG_3868_MONOMER.
- Dimethylallyl diphosphate <-> Isopentenyl diphosphate in the intracellular. Isopentenyl-diphosphate delta3-delta2-isomerase (EC 5.3.3.2), no gene assigned.
- Dimethylallyl diphosphate + Isopentenyl diphosphate <-> Geranyl diphosphate + diphosphate(3-) in the intracellular. GPPSYN-RXN (EC 2.5.1.1, 2.5.1.10, 2.5.1.29), encoded by ispA [PA4043].
- Geranyl diphosphate + Isopentenyl diphosphate <-> diphosphate(3-) + Farnesyl diphosphate in the intracellular. Geranyl-diphosphate:isopentenyl-diphosphate geranyltrans-transferase (EC 2.5.1.1, 2.5.1.10, 2.5.1.29), encoded by ispA [PA4043] or MetaCyc_GCXG_4285_MONOMER.
- Farnesyl diphosphate + 8 Isopentenyl diphosphate <-> 8 diphosphate(3-) + Undecaprenyl diphosphate in the intracellular. (2E,6E)-farnesyl-diphosphate:isopentenyl-diphosphate cistransferase (adding 8 isopentenyl units) (EC 2.5.1.31), encoded by uppS [PA3652] or MetaCyc_GCXG_3893_MONOMER.
- Farnesyl diphosphate + Isopentenyl diphosphate <-> diphosphate(3-) + Geranylgeranyl diphosphate in the intracellular. trans,trans-Farnesyl-diphosphate:isopentenyl-diphosphate farnesyltranstransferase (EC 2.5.1.29), encoded by ispA [PA4043].
- Farnesyl diphosphate + 5 Isopentenyl diphosphate <-> 5 diphosphate(3-) + all-trans-Octaprenyl diphosphate in the intracellular. (2E,6E)-farnesyl-diphosphate:isopentenyl-diphosphate farnesyltranstransferase (adding 5 isopentenyl units) (EC 2.5.1.90), encoded by ispB [PA4569] or MetaCyc_GCXG_4829_MONOMER.

Subsystem: Terpenoid backbone biosynthesis